28133.90 (emmamglass/PATHGENN): Lipopolysaccharide biosynthesis
Organism: Prevotella nigrescens
15 reactions and 16 genes.
The model file names no subsystems; reactions are grouped by the subsystem or pathway that their identifiers have in BiGG, VMH, KEGG or MetaCyc, so a group may be only a fragment of its pathway.
The model names genes by KEGG entries, such as pit:PIN17_A0709. These are probably homologs, not this organism's own genes.

reaction | equation | compartment | EC | gene rule | PMID
Udp-2,3-Diacylglucosamine Pyrophosphatase | UDP-2,3-bis(3-hydroxytetradecanoyl)glucosamine + H2O -> Lipid X + 2 H+ + UMP | cytosol | 3.6.1.54 | pit:PIN17_A0709 | -
Udp-2,3-Bis(3-Hydroxytetradecanoyl)Glucosamine:2,3-Bis-(3-Hydroxytetradecanoyl)-Alpha-D-Glucosaminyl-1-Phosphate 2,3-Bis(3-Hydroxytetradecanoyl)-Glucosaminyltransferase | UDP-2,3-bis(3-hydroxytetradecanoyl)glucosamine + Lipid X <-> Lipid A disaccharide + UDP | cytosol | 2.4.1.182 | bacc:BRDCF_p905 or pit:PIN17_A0109 | -
Lipid-A 4'-Kinase | Lipid A disaccharide + ATP <-> Lipid IV(A) + ADP + H+ | cytosol | 2.7.1.130 | pit:PIN17_A1803 | -
Cmp-3-Deoxy-D-Manno-Oct-2-Ulosonate:Lipid Iva 3-Deoxy-D-Manno-Oct-2-Ulosonate Transferase | CMP-KDO + Lipid IV(A) <-> KDO-lipid IV(A) + CMP + H+ | cytosol | 2.4.99.12 | pit:PIN17_A0931 | -
Cmp-3-Deoxy-D-Manno-Oct-2-Ulosonate:(Kdo)-Lipid Iva 3-Deoxy-D-Manno-Oct-2-Ulosonate Transferase | KDO-lipid IV(A) + CMP-KDO <-> kdo2-lipid iva + CMP + H+ | cytosol | 2.4.99.13 | pit:PIN17_A0931 | -
LAUROYLACYLTRAN-RXN | kdo2-lipid iva + Dodecanoyl-ACP <-> Lauroyl-KDO2-lipid IV(A) + ACP | cytosol | 2.3.1.-, 2.3.1.241 | pit:PIN17_A0664 | -
Endotoxin Synthesis (myristoyl transferase) | kdo2-lipid a + ACP <-> Lauroyl-KDO2-lipid IV(A) + Myristoyl-ACP | cytosol | 2.3.1.- | btrh:F543_17070 | -
(3R)-3-Hydroxymyristoyl-[Acyl-Carrier Protein]:Udp-3-O-[(3R)-3-Hydroxymyristoyl]-Alpha-D-Glucosamine N-Acetyltransferase | UDP-2,3-bis(3-hydroxytetradecanoyl)glucosamine + ACP <-> UDP-3-O-(beta-hydroxymyristoyl)-D-glucosamine + HMA | cytosol | 2.3.1.191 | pit:PIN17_A1655 | -
LpxC deacetylase | H2O + UDP-3-O-(beta-hydroxymyristoyl)-N-acetylglucosamine <-> Acetate + UDP-3-O-(beta-hydroxymyristoyl)-D-glucosamine | cytosol | 3.5.1.108 | pit:PIN17_A1656 | -
(R)-3-Hydroxytetradecanoly-[Acyl-Carrier-Protein]:Udp-N-Acetyl-Glucosamine 3-O-(3-Hydroxytetradecanoyl)Transferase | UDP-N-acetylglucosamine + H+ + HMA <-> UDP-3-O-(beta-hydroxymyristoyl)-N-acetylglucosamine + ACP | cytosol | 2.3.1.129 | pit:PIN17_A1934 or pit:PIN17_A1657 | -
D-glycero-D-manno-hepose 1-phosphate adenyltransferase | D-Glycero-D-manno-heptose1-phosphate + ATP -> ADP-D-glycero-D-manno-heptose + PPi | cytosol | 2.7.7.70 | bhl:Bache_2115 | -
D-glycero-D-manno-heptose 7-phosphate kinase | D-Glycero-D-manno-heptose7-phosphate + ATP <-> D-Glycero-D-manno-heptose1-7-bisphosphate + ADP + H+ | cytosol | 2.7.1.167 | bhl:Bache_2115 | -
2-Dehydro-3-deoxy-D-octonate-8-phosphate | H2O + Phosphoenolpyruvate + D-Arabinose5-phosphate -> 3-Deoxy-D-manno-octulosonate8-phosphate + Phosphate | cytosol | 2.5.1.55, 4.1.2.16 | pit:PIN17_A1815 | -
3-Deoxy-Manno-Octulosonate-8-Phosphatase | H2O + 3-Deoxy-D-manno-octulosonate8-phosphate -> Phosphate + KDO | cytosol | 3.1.3.45 | pit:PIN17_0317 | -
CTP:3-deoxy-D-manno-octulosonate cytidylyltransferase | KDO + CTP -> CMP-KDO + PPi + H+ | cytosol | 2.7.7.38 | pit:PIN17_0312 or lyj:FKV23_08795 | -

Genes: pit:PIN17_A1803, pit:PIN17_A0709, pit:PIN17_A1655, pit:PIN17_0312, lyj:FKV23_08795, pit:PIN17_A0664, bhl:Bache_2115, pit:PIN17_A1934, pit:PIN17_A1657, bacc:BRDCF_p905, pit:PIN17_A0109, pit:PIN17_A1656, pit:PIN17_A1815, pit:PIN17_A0931, btrh:F543_17070, pit:PIN17_0317